One subsystem of Path2Models BMID000000140209, a genome-scale metabolic model of Frankia sp. (strain EuI1c): 31 reactions and 68 genes.
The model assigns no subsystems; reactions are grouped by the KEGG pathway of their KEGG reaction, so a group may be only a fragment of its pathway. Arrows are two-way because the pipeline did not curate directions.

reaction | equation | compartment | EC | gene rule | PMID
5-phosphoribosylamine:diphosphate phospho-alpha-D-ribosyltransferase (glutamate-amidating) | H2O + L-glutamine zwitterion + 5-phosphoribosyl diphosphate <=> diphosphate(3-) + 5-phosphonato-D-ribosylaminium(1-) + L-glutamate | intracellular | 2.4.2.14 | FraEuI1c_7084 or MetaCyc_GHN6_7140_MONOMER | -
hydrogen-carbonate:L-glutamine amido-ligase (ADP-forming, carbamate-phosphorylating) | H2O + 2 ATP + L-glutamine zwitterion + bicarbonate <=> 2 H(+) + carbamoyl phosphate(2-) + 2 ADP + L-glutamate + phosphate | intracellular | 6.3.5.5 | FraEuI1c_1681 or FraEuI1c_1682 or MetaCyc_GHN6_1654_MONOMER or MetaCyc_GHN6_1703_MONOMER or MetaCyc_GHN6_2907_MONOMER or MetaCyc_GHN6_3308_MONOMER or MetaCyc_GHN6_6163_MONOMER or MetaCyc_GHN6_1702_MONOMER | -
carbamoyl-phosphate:L-aspartate carbamoyltransferase | H(+) + N-carbamoyl-L-aspartate(2-) + phosphate <=> carbamoyl phosphate(2-) + L-aspartate(1-) | intracellular | 2.1.3.2 | FraEuI1c_1678 or MetaCyc_GHN6_1699_MONOMER | -
IMP:L-aspartate ligase (GDP-forming) | H(+) + IMP(2-) + L-aspartate(1-) + GTP <=> 2 H(+) + GDP(2-) + N(6)-(1,2-dicarboxylatoethyl)-AMP(4-) + phosphate | intracellular | 6.3.4.4 | FraEuI1c_0200 or FraEuI1c_7010 or MetaCyc_GHN6_203_MONOMER or MetaCyc_GHN6_7063_MONOMER | -
N6-(1,2-dicarboxyethyl)AMP AMP-lyase (fumarate-forming) | AMP + fumarate(2-) <=> N(6)-(1,2-dicarboxylatoethyl)-AMP(4-) | intracellular | 4.3.2.2 | FraEuI1c_0196 or MetaCyc_GHN6_199_MONOMER | -
L-aspartate:L-glutamine amido-ligase (AMP-forming) | H2O + ATP + L-glutamine zwitterion + L-aspartate(1-) <=> H(+) + diphosphate(3-) + AMP + L-asparagine zwitterion + L-glutamate | intracellular | 6.3.5.4 | FraEuI1c_0244 or FraEuI1c_4583 or FraEuI1c_4781 or FraEuI1c_4966 or FraEuI1c_4967 or MetaCyc_GHN6_248_MONOMER or MetaCyc_GHN6_4616_MONOMER or MetaCyc_GHN6_5026_MONOMER | -
L-aspartate:ammonia ligase (AMP-forming) | H(+) + diphosphate(3-) + AMP + L-asparagine zwitterion <=> NH4(+) + ATP + L-aspartate(1-) | intracellular | 6.3.1.1, 6.3.5.4 | FraEuI1c_0244 or FraEuI1c_4583 or FraEuI1c_4781 or MetaCyc_GHN6_248_MONOMER or MetaCyc_GHN6_4616_MONOMER or MetaCyc_GHN6_5026_MONOMER | -
L-Aspartic acid:oxygen oxidoreductase (deaminating) | H2O + dioxygen + L-aspartate(1-) <=> NH4(+) + hydrogen peroxide + oxaloacetate | intracellular | 1.4.3.15, 1.4.3.16, 1.4.3.2 | FraEuI1c_0171 | -
L-Alanine:NAD+ oxidoreductase (deaminating) | H2O + L-alanine zwitterion + NAD(+) <=> H(+) + NADH(2-) + NH4(+) + pyruvate | intracellular | 1.4.1.1 | FraEuI1c_2454 or FraEuI1c_7119 or MetaCyc_GHN6_2484_MONOMER | -
Succinate-semialdehyde:NAD+ oxidoreductase | 2 H(+) + NADH(2-) + succinate(2-) <=> 4-oxobutanoate + H2O + NAD(+) | intracellular | 1.2.1.16, 1.2.1.24 | FraEuI1c_3976 or FraEuI1c_5774 or MetaCyc_GHN6_4009_MONOMER | -
L-glutamate:NAD+ oxidoreductase (transaminating) | H(+) + NADH(2-) + 2-oxoglutarate + L-glutamine zwitterion <=> NAD(+) + 2 L-glutamate | intracellular | 1.4.1.14 | FraEuI1c_4966 or FraEuI1c_4967 or FraEuI1c_0145 or FraEuI1c_4640 or FraEuI1c_0244 or FraEuI1c_4583 or FraEuI1c_4781 or MetaCyc_GHN6_5003_MONOMER | -
L-Alanine:2-oxoglutarate aminotransferase | pyruvate + L-glutamate <=> 2-oxoglutarate + L-alanine zwitterion | intracellular | 2.6.1.2 | FraEuI1c_7119 or FraEuI1c_2454 | -
L-Glutamate:NADP+ oxidoreductase (transaminating) | H(+) + 2-oxoglutarate + L-glutamine zwitterion + NADPH <=> NADP(+) + 2 L-glutamate | intracellular | 1.4.1.13 | FraEuI1c_4966 or FraEuI1c_4967 or FraEuI1c_0145 or FraEuI1c_4640 or FraEuI1c_0244 or FraEuI1c_4583 or FraEuI1c_4781 or MetaCyc_GHN6_5003_MONOMER or MetaCyc_GHN6_6669_MONOMER | -
L-glutamate:NAD+ oxidoreductase (deaminating) | H2O + NAD(+) + L-glutamate <=> H(+) + NADH(2-) + NH4(+) + 2-oxoglutarate | intracellular | 1.4.1.2, 1.4.1.3, 1.4.1.4 | FraEuI1c_4640 or FraEuI1c_0145 or FraEuI1c_4966 or FraEuI1c_4967 or MetaCyc_GHN6_4673_MONOMER | -
L-Glutamate:NADP+ oxidoreductase (deaminating) | H2O + NADP(+) + L-glutamate <=> H(+) + NH4(+) + 2-oxoglutarate + NADPH | intracellular | 1.4.1.13, 1.4.1.2, 1.4.1.3, 1.4.1.4 | FraEuI1c_0145 or FraEuI1c_4640 or FraEuI1c_4966 or FraEuI1c_4967 or MetaCyc_GHN6_5003_MONOMER or MetaCyc_GHN6_6669_MONOMER | -
4-aminobutanoate:2-oxoglutarate aminotransferase | 4-oxobutanoate + L-glutamate <=> 4-aminobutanoate + 2-oxoglutarate | intracellular | 2.6.1.19 | FraEuI1c_4641 or MetaCyc_GHN6_4674_MONOMER | -
L-glutamate 1-carboxy-lyase (4-aminobutanoate-forming) | H(+) + L-glutamate <=> CO(2) + 4-aminobutanoate | intracellular | 4.1.1.15, 4.1.1.19 | FraEuI1c_5076 or MetaCyc_GHN6_5113_MONOMER | -
4-aminobutyrate transaminase (pyruvate dependent) | 4-oxobutanoate + L-alanine zwitterion <=> 4-aminobutanoate + pyruvate | intracellular | 2.6.1.-, 2.6.1.96 | FraEuI1c_4641 | -
L-Alanine:glyoxylate aminotransferase | pyruvate + glycine <=> L-alanine zwitterion + glyoxylate | intracellular | 2.6.1.44 | FraEuI1c_2454 or FraEuI1c_7119 | -
L-alanine:oxaloacetate aminotransferase | pyruvate + L-aspartate(1-) <=> L-alanine zwitterion + oxaloacetate | intracellular | 2.6.1.12 | FraEuI1c_2454 or FraEuI1c_7119 | -
Carbon-dioxide:ammonia ligase (ADP-forming,carbamate-phosphorylating) | 3 H(+) + carbamoyl phosphate(2-) + 2 ADP + phosphate <=> CO(2) + NH4(+) + H2O + 2 ATP | intracellular | 6.3.4.16 | MetaCyc_GHN6_1703_MONOMER | -
L-Glutamate:ammonia ligase (ADP-forming) | H(+) + L-glutamine zwitterion + ADP + phosphate <=> NH4(+) + ATP + L-glutamate | intracellular | 6.3.1.2 | FraEuI1c_1746 or FraEuI1c_1749 or FraEuI1c_1750 or FraEuI1c_5161 or FraEuI1c_6813 or MetaCyc_GHN6_1770_MONOMER or MetaCyc_GHN6_1774_MONOMER or MetaCyc_GHN6_6862_MONOMER or MetaCyc_GHN6_1773_MONOMER or MetaCyc_GHN6_5198_MONOMER | -
(S)-1-pyrroline-5-carboxylate:NAD+ oxidoreductase | 2 H2O + (S)-1-pyrroline-5-carboxylate + NAD(+) <=> H(+) + NADH(2-) + L-glutamate | intracellular | 1.5.1.-, 1.5.1.12 | FraEuI1c_4623 | -
(S)-1-pyrroline-5-carboxylate:NADP+ oxidoreductase | 2 H2O + (S)-1-pyrroline-5-carboxylate + NADP(+) <=> H(+) + NADPH + L-glutamate | intracellular | 1.5.1.12 | FraEuI1c_4623 or MetaCyc_GHN6_4656_MONOMER | -
L-glutamine:D-fructose-6-phosphate isomerase (deaminating) | L-glutamine zwitterion + beta-D-fructofuranose 6-phosphate(2-) <=> 2-ammonio-2-deoxy-D-glucopyranose 6-phosphate(1-) + L-glutamate | intracellular | 2.6.1.16 | FraEuI1c_3705 or FraEuI1c_6192 or FraEuI1c_3028 or MetaCyc_GHN6_3738_MONOMER or MetaCyc_GHN6_6234_MONOMER | -
L-Glutamine amidohydrolase | H2O + L-glutamine zwitterion <=> NH4(+) + L-glutamate | intracellular | 1.4.1.13, 1.4.7.1, 3.5.1.2, 3.5.1.38, 4.3.3.6, 6.3.5.4, 6.3.5.5 | FraEuI1c_1746 or FraEuI1c_1749 or FraEuI1c_1750 or FraEuI1c_5161 or FraEuI1c_6813 or MetaCyc_GHN6_248_MONOMER or MetaCyc_GHN6_565_MONOMER or MetaCyc_GHN6_1654_MONOMER or MetaCyc_GHN6_1703_MONOMER or MetaCyc_GHN6_2907_MONOMER or MetaCyc_GHN6_3308_MONOMER or MetaCyc_GHN6_4616_MONOMER or MetaCyc_GHN6_5003_MONOMER or MetaCyc_GHN6_5026_MONOMER or MetaCyc_GHN6_5201_MONOMER or MetaCyc_GHN6_6163_MONOMER or MetaCyc_GHN6_1702_MONOMER or MetaCyc_GHN6_5004_MONOMER or MetaCyc_GHN6_6669_MONOMER | -
L-Asparagine amidohydrolase | NH4(+) + L-aspartate(1-) <=> L-asparagine zwitterion + H2O | intracellular | 3.5.1.1, 3.5.1.38, 3.5.5.4 | FraEuI1c_0244 or FraEuI1c_4583 or FraEuI1c_4781 | -
2-oxoglutaramate amidohydrolase | H2O + 2-oxoglutaramate <=> NH4(+) + 2-oxoglutarate | intracellular | 3.5.1.-, 3.5.1.111, 3.5.1.3, 3.5.1.36 | - | -
Succinate-semialdehyde:NADP+ oxidoreductase | 2 H(+) + succinate(2-) + NADPH <=> 4-oxobutanoate + H2O + NADP(+) | intracellular | 1.2.1.16, 1.2.1.79 | FraEuI1c_3976 or FraEuI1c_5774 or MetaCyc_GHN6_6502_MONOMER or MetaCyc_GHN6_3339_MONOMER | -
L-Citrulline:L-aspartate ligase (AMP-forming) | H(+) + diphosphate(3-) + AMP + (N(omega)-L-arginino)succinate(1-) <=> L-citrulline zwitterion + ATP + L-aspartate(1-) | intracellular | 6.3.4.5 | FraEuI1c_1720 or MetaCyc_GHN6_1744_MONOMER | -
2-(Nomega-L-arginino)succinate arginine-lyase (fumarate-forming) | L-argininium(1+) + fumarate(2-) <=> (N(omega)-L-arginino)succinate(1-) | intracellular | 4.3.2.1 | FraEuI1c_1718 or MetaCyc_GHN6_1739_MONOMER | -

Genes: FraEuI1c_7084, MetaCyc_GHN6_7140_MONOMER, FraEuI1c_0196, MetaCyc_GHN6_199_MONOMER, FraEuI1c_0200, FraEuI1c_7010, MetaCyc_GHN6_203_MONOMER, MetaCyc_GHN6_7063_MONOMER, FraEuI1c_1681, FraEuI1c_1682, MetaCyc_GHN6_1654_MONOMER, MetaCyc_GHN6_1703_MONOMER, MetaCyc_GHN6_2907_MONOMER, MetaCyc_GHN6_3308_MONOMER, MetaCyc_GHN6_6163_MONOMER, MetaCyc_GHN6_1702_MONOMER, FraEuI1c_1678, MetaCyc_GHN6_1699_MONOMER, FraEuI1c_0244, FraEuI1c_4583, FraEuI1c_4781, FraEuI1c_4966, FraEuI1c_4967, MetaCyc_GHN6_248_MONOMER, MetaCyc_GHN6_4616_MONOMER, MetaCyc_GHN6_5026_MONOMER, FraEuI1c_0171, FraEuI1c_1720, MetaCyc_GHN6_1744_MONOMER, FraEuI1c_1718, MetaCyc_GHN6_1739_MONOMER, FraEuI1c_7119, FraEuI1c_2454, MetaCyc_GHN6_2484_MONOMER, FraEuI1c_3976, FraEuI1c_5774, MetaCyc_GHN6_4009_MONOMER, MetaCyc_GHN6_6502_MONOMER, MetaCyc_GHN6_3339_MONOMER, FraEuI1c_0145, FraEuI1c_4640, MetaCyc_GHN6_5003_MONOMER, MetaCyc_GHN6_6669_MONOMER, MetaCyc_GHN6_4673_MONOMER, FraEuI1c_4641, MetaCyc_GHN6_4674_MONOMER, FraEuI1c_5076, MetaCyc_GHN6_5113_MONOMER, FraEuI1c_1746, FraEuI1c_1749, FraEuI1c_1750, FraEuI1c_5161, FraEuI1c_6813, MetaCyc_GHN6_1770_MONOMER, MetaCyc_GHN6_1774_MONOMER, MetaCyc_GHN6_6862_MONOMER, MetaCyc_GHN6_1773_MONOMER, MetaCyc_GHN6_5198_MONOMER, FraEuI1c_4623, MetaCyc_GHN6_4656_MONOMER, FraEuI1c_3705, FraEuI1c_6192, FraEuI1c_3028, MetaCyc_GHN6_3738_MONOMER, MetaCyc_GHN6_6234_MONOMER, MetaCyc_GHN6_565_MONOMER, MetaCyc_GHN6_5201_MONOMER, MetaCyc_GHN6_5004_MONOMER

Subsystem: Alanine, aspartate and glutamate metabolism